Lysine biosynthesis in Latilactobacillus curvatus
Subsystem of Latilactobacillus_curvatus_ELA214117__testmultiplegenomes.RAST.fbamodel (TheMEMOLab/SalmonMicrobialGenomeAtlas_SMGA), a genome-scale metabolic model of Latilactobacillus curvatus. It holds 4 reactions and 2 genes.
The model file names no subsystems; reactions are grouped by the subsystem or pathway that their identifiers have in BiGG, VMH, KEGG or MetaCyc, so a group may be only a fragment of its pathway.

- L-2-Amino-6-oxopimelate -> H2O + H+ + tetrahydrodipicolinate in the cytosol_0. rxn03012 (EC 3.5.99.-), encoded by unknown gene.
- H2O + N-Succinyl-L-2,6-diaminopimelate <-> Succinate + LL-2,6-Diaminopimelate in the cytosol_0. N-Succinyl-LL-2,6-diaminoheptanedioate amidohydrolase (EC 3.5.1.18), encoded by Latilactobacillus_curvatus_ELA214117__testmultiplegenomes.RAST.CDS.583.
- UDP-N-acetylmuramoyl-L-alanyl-D-glutamate + meso-2,6-Diaminopimelate + ATP -> UDP-N-acetylmuramoyl-L-alanyl-D-gamma-glutamyl-meso-2-6-diaminopimelate + ADP + H+ + Phosphate in the cytosol_0. UDP N acetylmuramoyl L alanyl D glutamate L meso 2 6 diaminoheptanedioate gamma ligase ADP forming (EC 6.3.2.13), encoded by unknown gene.
- ATP + Ala-Ala + UDP-N-acetylmuramoyl-L-alanyl-D-gamma-glutamyl-meso-2-6-diaminopimelate -> ADP + Phosphate + H+ + UDP-N-acetylmuramoyl-L-alanyl-D-glutamyl-6-carboxy-L-lysyl-D-alanyl- D-alanine in the cytosol_0. UDP N acetylmuramoyl L alanyl D glutamyl meso 2 6 diaminoheptanedioate D alanyl D alanine ligaseADP forming (EC 6.3.2.10, 6.3.2.15), encoded by Latilactobacillus_curvatus_ELA214117__testmultiplegenomes.RAST.CDS.1656.